A KEGG organism pathway
Organism: Acidithiobacillus caldus SM-1 (Prokaryotes > Bacteria > other Pseudomonadota > Acidithiobacillus)
The steps and any description are KEGG's general ones. This genome's genes are matched to them by orthology.

Reactions:
D-Glucose 1-phosphate => dTDP-glucose. dTTP + D-Glucose 1-phosphate <=> Diphosphate + dTDP-glucose (R02328, EC 2.7.7.24). Catalysed by glucose-1-phosphate thymidylyltransferase: Atc_0391.
dTDP-glucose => dTDP-4-oxo-6-deoxy-D-glucose. dTDP-glucose <=> dTDP-4-oxo-6-deoxy-D-glucose + H2O (R06513, EC 4.2.1.46). Catalysed by dTDP-glucose 4,6-dehydratase: Atc_0386.

This pathway is Acarbose and validamycin biosynthesis - Acidithiobacillus caldus SM-1.
KEGG pathway acu00525
Class: Metabolism > Biosynthesis of other secondary metabolites
